AGORA2 Moraxella catarrhalis O35E: Nucleotide interconversion
Organism: Moraxella catarrhalis O35E
58 reactions and 39 genes.
Reactions are grouped by the subsystem they have in other AGORA2 strains.

1. Adenylate Kinase, EC 2.7.4.3
   AMP + ATP ⇌ 2 ADP  (cytoplasm)
   Genes: 857571.5.1195_17.peg

2. adenylate kinase (Inorganic triphosphate), EC 2.7.4.3
   AMP + triphosphate(5-) ⇌ ADP + Diphosphate  (cytoplasm)
   Genes: EA1_RS05445 or WP_036335778.1

3. Adentylate Kinase (GTP), EC 2.7.4.10, 2.7.4.4
   AMP + GTP ⇌ ADP + GDP  (cytoplasm)
   Genes: 857571.5.1195_17.peg

4. ADPribose Diphosphatase, EC 3.6.1.13
   ADPribose + H2O → AMP + 2 H+ + alpha-D-Ribose 5-phosphate  (cytoplasm)
   Genes: EA1_RS07210

5. Adenylosuccinate Synthase, EC 6.3.4.4
   L-aspartate + GTP + IMP → N6-(1,2-Dicarboxyethyl)-AMP + GDP + 2 H+ + phosphate  (cytoplasm)
   Genes: 857571.5.801.peg

6. Ap4A hydrolase, EC 3.6.1.41
   P(1),P(4)-bis(5-adenosyl) tetraphosphate(4-) + H2O → 2 ADP + 2 H+  (cytoplasm)
   Genes: EA1_RS04575

7. 3, 5-Bisphosphate Nucleotidase, EC 3.1.3.7, 3.1.3.97
   H2O + adenosine 3,5-bismonophosphate(4-) → AMP + phosphate  (cytoplasm)

8. 3,5-Cyclic-nucleotide 5-nucleotidohydrolase
   3,5-Cyclic nucleotide + H2O ⇌ Nucleoside 5-phosphate  (cytoplasm)
   Genes: EA1_RS01730 or DQN50_RS01760

9. Cytidylate Kinase (CMP), EC 2.7.4.14, 2.7.4.25
   ATP + CMP ⇌ ADP + CDP  (cytoplasm)
   Genes: EA1_RS03925 or WP_003673097.1

10. adenylate kinase (CTP)
   AMP + CTP ⇌ ADP + CDP  (cytoplasm)
   Genes: 857571.5.1195_17.peg

11. Nucleoside-Diphosphate Kinase (ATP:CDP), EC 2.7.4.6
   ATP + CDP ⇌ ADP + CTP  (cytoplasm)
   Genes: EA1_RS03750 or ndk

12. dCTP deaminase, EC 3.5.4.13
   CTP + H2O + H+ → Ammonium + UTP  (cytoplasm)
   Genes: EA1_RS05530 or dcd

13. CTP Synthase (NH3), EC 6.3.4.2
   ATP + Ammonium + UTP → ADP + CTP + 2 H+ + phosphate  (cytoplasm)
   Genes: EA1_RS05850 or WP_003657551.1 or EA1_RS05900

14. Nucleoside-Diphosphate Kinase (ATP:UDP), EC 2.7.4.6
   ATP + UDP ⇌ ADP + UTP  (cytoplasm)
   Genes: 857571.5.826_16.peg

15. Uridine triphosphate:AMP phosphotransferase, EC 2.7.4.10
   AMP + UTP ⇌ ADP + UDP  (cytoplasm)
   Genes: 857571.5.1195_17.peg

16. Ribonucleoside-Diphosphate Reductase (CDP), EC 1.17.4.1
   CDP + Reduced thioredoxin → dCDP + H2O + Oxidized thioredoxin  (cytoplasm)
   Genes: EA1_RS04080 or EA1_RS03825

17. adenylate kinase (dCTP)
   AMP + dCTP ⇌ ADP + dCDP  (cytoplasm)
   Genes: 857571.5.1195_17.peg

18. Cytidylate Kinase (dCMP), EC 2.7.4.13, 2.7.4.14, 2.7.4.25
   ATP + dCMP ⇌ ADP + dCDP  (cytoplasm)
   Genes: WP_003673097.1 or EA1_RS03925

19. Nucleoside-Diphosphate Kinase (ATP:dCDP), EC 2.7.4.6
   ATP + dCDP ⇌ ADP + dCTP  (cytoplasm)
   Genes: EA1_RS03750 or ndk

20. dCTP deaminase, EC 3.5.4.13
   dCTP + H2O + H+ → dUTP + Ammonium  (cytoplasm)
   Genes: EA1_RS05530 or dcd

21. adenylate kinase (dUTP)
   AMP + dUTP ⇌ ADP + dUDP  (cytoplasm)
   Genes: 857571.5.1195_17.peg

22. Nucleoside-Diphosphate Kinase (ATP:dUDP), EC 2.7.4.6
   ATP + dUDP ⇌ ADP + dUTP  (cytoplasm)
   Genes: EA1_RS03750 or ndk

23. ATP:dUMP Phosphotransferase, EC 3.2.1.18
   ATP + dUMP ⇌ ADP + dUDP  (cytoplasm)
   Genes: WP_003657845.1 or EA1_RS01655 or tmk

24. Deoxyguanylate Kinase (dGMP:ATP), EC 2.7.4.12, 2.7.4.13, 2.7.4.8
   ATP + dGMP ⇌ ADP + dGDP  (cytoplasm)
   Genes: WP_003657845.1 or EA1_RS01655 or WP_036378863.1 or EA1_RS01655 or WP_003657845.1

25. adenylate kinase (dGTP)
   AMP + dGTP ⇌ ADP + dGDP  (cytoplasm)
   Genes: 857571.5.1195_17.peg

26. Nucleoside-Diphosphate Kinase (ATP:dGDP), EC 2.7.4.6
   ATP + dGDP ⇌ ADP + dGTP  (cytoplasm)
   Genes: EA1_RS03750 or ndk

27. IMP Dehydrogenase, EC 1.1.1.205
   H2O + IMP + NAD+ → H+ + NADH + Xanthosine 5-phosphate  (cytoplasm)
   Genes: 857571.5.6_19.peg

28. GMP Synthase, EC 6.3.5.2
   ATP + L-glutamine + H2O + Xanthosine 5-phosphate → AMP + L-glutamate + GMP + 2 H+ + Diphosphate  (cytoplasm)
   Genes: 857571.5.490_17.peg

29. Guanylate Kinase (GMP:ATP), EC 2.7.4.8
   ATP + GMP ⇌ ADP + GDP  (cytoplasm)
   Genes: EA1_RS01655 or WP_003657845.1 or EA1_RS01655 or WP_003657845.1

30. guanylate kinase (GMPdATP), EC 2.7.4.8
   dATP + GMP ⇌ dADP + GDP  (cytoplasm)
   Genes: WP_003657845.1 or EA1_RS01655

31. adenylate kinase (dATP)
   AMP + dATP ⇌ ADP + dADP  (cytoplasm)
   Genes: 857571.5.1195_17.peg

32. Nucleoside-Diphosphate Kinase (ATP:dADP), EC 2.7.4.6
   ATP + dADP ⇌ ADP + dATP  (cytoplasm)
   Genes: EA1_RS03750 or ndk

33. ATP:AMP Phosphotransferase Ec:2.7.4.11
   ATP + dAMP(2-) ⇌ ADP + dADP  (cytoplasm)
   Genes: EA1_RS05445 or WP_036335778.1

34. 5-Nucleotidase (GMP), EC 3.1.3.5
   GMP + H2O → Guanosine + phosphate  (cytoplasm)
   Genes: EA1_RS01490 or DQN50_RS01505

35. Guanosine Aminohydrolase, EC 3.5.4.15
   Guanosine + H2O + H+ ⇌ Ammonium + xanthosine  (cytoplasm)
   Genes: EA1_RS00595

36. 5-Nucleotidase (XMP), EC 3.1.3.5
   H2O + Xanthosine 5-phosphate → phosphate + xanthosine  (cytoplasm)
   Genes: EA1_RS01490 or DQN50_RS01505

37. Inosine hydrolase, EC 3.2.2.8
   H2O + Inosine → Hypoxanthine + D-ribose  (cytoplasm)
   Genes: WP_003656860.1

38. Nucleoside-Diphosphate Kinase (ATP:GDP), EC 2.7.4.6
   ATP + GDP ⇌ ADP + GTP  (cytoplasm)
   Genes: EA1_RS03750 or ndk

39. Nucleoside-Diphosphate Kinase (ATP:DIDP), EC 2.7.4.6
   ATP + dIDP ⇌ ADP + dITP(4-)  (cytoplasm)
   Genes: ndk

40. ATP:nucleoside-phosphate phosphotransferase
   ATP + Nucleoside phosphate ⇌ ADP + Nucleoside diphosphate  (cytoplasm)
   Genes: WP_003657845.1 or EA1_RS01655

41. 5-Nucleotidase (dAMP), EC 3.1.3.5, 3.1.3.89
   dAMP(2-) + H2O → 2-deoxyadenosine + phosphate  (cytoplasm)
   Genes: EA1_RS01490 or DQN50_RS01505

42. 5-Nucleotidase (AMP), EC 3.1.3.5
   AMP + H2O → Adenosine + phosphate  (cytoplasm)
   Genes: EA1_RS01490 or DQN50_RS01505

43. Adenosine Kinase, EC 2.7.1.20, 2.7.1.74
   Adenosine + ATP → ADP + AMP + H+  (cytoplasm)
   Genes: WP_003665504.1 or EA1_RS00500 or WP_003670719.1

44. 5-Nucleotidase (dGMP), EC 3.1.3.5, 3.1.3.89
   dGMP + H2O → Deoxyguanosine + phosphate  (cytoplasm)
   Genes: EA1_RS01490 or DQN50_RS01505

45. 3, 5-Cyclic-Nucleotide Phosphodiesterase, EC 3.1.4.17, 3.1.4.53
   3,5-cyclic AMP(1-) + H2O → AMP + H+  (cytoplasm)
   Genes: EA1_RS01730 or DQN50_RS01760

46. 3, 5-Cyclic-Nucleotide Phosphodiesterase, EC 3.1.4.17, 3.1.4.35
   3,5-cyclic GMP(1-) + H2O → GMP + H+  (cytoplasm)
   Genes: EA1_RS01730 or DQN50_RS01760

47. guanosine-3,5-bis(diphosphate) 3-diphosphatase, EC 3.1.7.2
   H2O + Guanosine 3,5-bis(diphosphate) → GDP + Diphosphate  (cytoplasm)
   Genes: WP_003657842.1 or EA1_RS01645

48. Ribonucleoside-Diphosphate Reductase (ADP), EC 1.17.4.1
   ADP + Reduced thioredoxin → dADP + H2O + Oxidized thioredoxin  (cytoplasm)
   Genes: EA1_RS04080 or EA1_RS03825

49. Ribonucleoside-Diphosphate Reductase (GDP), EC 1.17.4.1
   GDP + Reduced thioredoxin → dGDP + H2O + Oxidized thioredoxin  (cytoplasm)
   Genes: EA1_RS04080 or EA1_RS03825

50. Ribonucleoside-Diphosphate Reductase (UDP), EC 1.17.4.1
   Reduced thioredoxin + UDP → dUDP + H2O + Oxidized thioredoxin  (cytoplasm)
   Genes: EA1_RS04080 or EA1_RS03825

51. Sulfate Adenylyltransferase, EC 2.7.7.4
   ATP + H+ + sulfate → 5-adenylyl sulfate(2-) + Diphosphate  (cytoplasm)
   Genes: 857571.5.94_10.peg or 857571.5.95_9.peg

52. Thymidylate Synthase, EC 2.1.1.45
   dUMP + 5,10-Methylenetetrahydrofolate → 7,8-Dihydrofolate + dTMP  (cytoplasm)
   Genes: 857571.5.1457_20.peg

53. DTMP Kinase, EC 2.7.4.12, 2.7.4.13, 2.7.4.9
   ATP + dTMP → ADP + dTDP  (cytoplasm)
   Genes: EA1_RS01085 or WP_036378863.1 or tmk

54. adenylate kinase (dTTP)
   AMP + dTTP ⇌ ADP + dTDP  (cytoplasm)
   Genes: 857571.5.1195_17.peg

55. Nucleoside-Diphosphate Kinase (ATP:dTDP), EC 2.7.4.6
   ATP + dTDP ⇌ ADP + dTTP  (cytoplasm)
   Genes: EA1_RS03750 or ndk

56. UMP Kinase, EC 2.7.4.14, 2.7.4.22, 2.7.4.4
   ATP + UMP ⇌ ADP + UDP  (cytoplasm)
   Genes: EA1_RS05445 or WP_036335778.1 or EA1_RS01655 or WP_003657845.1

57. ITPcytidine 5-phosphotransferase, EC 2.7.4.14
   Cytidine + ITP(3-) → CMP + H+ + IDP(3-)  (cytoplasm)
   Genes: WP_003673097.1 or EA1_RS03925

58. Nucleoside-Diphosphate Kinase (ATP:IDP), EC 2.7.4.6
   ATP + IDP(3-) ⇌ ADP + ITP(3-)  (cytoplasm)
   Genes: EA1_RS03750 or ndk